bin55.fa_assembly.RAST.mdl (vicru93/Community-scale-metabolic-modelling-in-AD): Fructose and mannose metabolism
Organism: an organism or community that the file does not name
4 reactions and 7 genes.
The model file names no subsystems; reactions are grouped by the subsystem or pathway that their identifiers have in BiGG, VMH, KEGG or MetaCyc, so a group may be only a fragment of its pathway.

- GDP-mannose => H2O + GDP-4-dehydro-D-rhamnose in the cytosol. GDP-mannose 4,6-hydro-lyase (GDP-4-dehydro-6-deoxy-D-mannose-forming) (EC 4.2.1.47), encoded by bin55.fa_assembly.RAST.CDS.872 and bin55.fa_assembly.RAST.CDS.872_mRNA.
- NAD + Sorbitol 6-phosphate <=> NADH + H+ + D-fructose-6-phosphate in the cytosol. D-sorbitol-6-phosphate:NAD 2-oxidoreductase (EC 1.1.1.140), encoded by bin55.fa_assembly.RAST.CDS.353.
- D-fructose-1-phosphate <=> Glycerone-phosphate + D-Glyceraldehyde in the cytosol. D-Fructose 1-phosphate D-glyceraldehyde-3-phosphate-lyase (EC 4.1.2.13), encoded by bin55.fa_assembly.RAST.CDS.1574_mRNA and bin55.fa_assembly.RAST.CDS.1574.
- D-mannose-6-phosphate <=> D-Mannose1-phosphate in the cytosol. D-Mannose 6-phosphate 1,6-phosphomutase (EC 5.4.2.8), encoded by bin55.fa_assembly.RAST.CDS.1644 and bin55.fa_assembly.RAST.CDS.1644_mRNA.

Genes: bin55.fa_assembly.RAST.CDS.872, bin55.fa_assembly.RAST.CDS.872_mRNA, bin55.fa_assembly.RAST.CDS.353, bin55.fa_assembly.RAST.CDS.1574_mRNA, bin55.fa_assembly.RAST.CDS.1574, bin55.fa_assembly.RAST.CDS.1644, bin55.fa_assembly.RAST.CDS.1644_mRNA